AGORA2 Escherichia coli P0304777 8: Pyruvate metabolism
Organism: Escherichia coli P0304777 8
24 reactions and 35 genes.

1. acetaldehyde dehydrogenase (acetylating), EC 1.2.1.10
   Acetaldehyde + Coenzyme A + Nicotinamide adenine dinucleotide ⇌ Acetyl-CoA + proton + Nicotinamide adenine dinucleotide - reduced  (cytosol)
   Genes: ECP03047778_RS06535 or ECP03047778_RS12670

2. Acetyl-CoA:carbon-dioxide ligase (ADP-forming), EC 6.4.1.2
   Acetyl-CoA + Carboxybiotin-carboxyl-carrier protein → Holocarboxylase (biotin covalent bound to Lys residue of apoC) + Malonyl-CoA  (cytosol)
   Genes: ECP03047778_RS12080 and ECP03047778_RS00915

3. Pyruvate-flavodoxin oxidoreductase (EC 1.2.7.-), EC 1.2.7.1
   Acetyl-CoA + Carbon dioxide + Reduced ferredoxin ⇌ Coenzyme A + Oxidized ferredoxin + proton + Pyruvate  (cytosol)
   Genes: ECP03047778_RS07235

4. D-Lactate Dehydrogenase, EC 1.1.1.28
   D-lactate + Nicotinamide adenine dinucleotide ⇌ proton + Nicotinamide adenine dinucleotide - reduced + Pyruvate  (cytosol)
   Genes: ECP03047778_RS11145 or ECP03047778_RS07250

5. pyruvate formate lyase, EC 2.3.1.54
   Coenzyme A + Pyruvate → Acetyl-CoA + Formate  (cytosol)
   Genes: (ECP03047778_RS26095 or ECP03047778_RS04225 or ECP03047778_RS20875) or (ECP03047778_RS04230 or ECP03047778_RS04630 or ECP03047778_RS20880)

6. phosphotransacetylase, EC 2.3.1.8
   Acetyl-CoA + hydrogenphosphate ⇌ Acetyl phosphate + Coenzyme A  (cytosol)
   Genes: ECP03047778_RS11985

7. acetate kinase, EC 2.7.2.1
   Acetate + ATP ⇌ Acetyl phosphate + ADP  (cytosol)
   Genes: ECP03047778_RS26100 or ECP03047778_RS11980

8. acylphosphatase (2), EC 3.6.1.7
   Acetyl phosphate + Water → Acetate + proton + hydrogenphosphate  (cytosol)
   Genes: ECP03047778_RS05010

9. Formate-hydrogen lyase, EC 1.2.1.2, 1.12.1.2
   Formate + proton → Carbon dioxide + Hydrogen  (cytosol)

10. pyruvate oxidase, EC 1.2.2.2
   Water + Pyruvate + Ubiquinone-8 → Acetate + Carbon dioxide + Ubiquinol-8  (cytosol)
   Genes: ECP03047778_RS04470

11. 2-Oxogluterate synthase, EC 1.2.4.2, 1.8.1.4, 2.3.1.61
   Carbon dioxide + Nicotinamide adenine dinucleotide - reduced + Succinyl-CoA → 2-Oxoglutarate + Coenzyme A + Nicotinamide adenine dinucleotide  (cytosol)
   Genes: ECP03047778_RS03370 or ECP03047778_RS03375

12. alcohol dehydrogenase (glycerol), EC 1.1.1.1
   D-Glyceraldehyde + proton + Nicotinamide adenine dinucleotide - reduced ⇌ Glycerol + Nicotinamide adenine dinucleotide  (cytosol)
   Genes: ECP03047778_RS01535 or ECP03047778_RS18820 or ECP03047778_RS06535 or ECP03047778_RS22570 or ECP03047778_RS18355

13. Lactaldehyde Dehydrogenase, EC 1.2.1.22
   Water + (S)-lactaldehyde + Nicotinamide adenine dinucleotide → 2 proton + L-lactate + Nicotinamide adenine dinucleotide - reduced  (cytosol)
   Genes: ECP03047778_RS18815 or ECP03047778_RS07395

14. L-Lactate dehydrogenase, irreversible
   2 Ferricytochrome c + L-lactate → 2 Ferrocytochrome C + 2 proton + Pyruvate  (cytosol)
   Genes: ECP03047778_RS18930

15. L-Lactate dehydrogenase (ubiquinone), EC 1.1.2.3
   L-lactate + Ubiquinone-8 → Pyruvate + Ubiquinol-8  (cytosol)
   Genes: ECP03047778_RS18930

16. L-Lactate dehydrogenase (menaquinone), EC 1.1.2.3
   L-lactate + Menaquinone 8 → Menaquinol 8 + Pyruvate  (cytosol)
   Genes: ECP03047778_RS18930

17. Malic Enzyme (NADP), EC 1.1.1.40
   L-malate + Nicotinamide adenine dinucleotide phosphate → Carbon dioxide + Nicotinamide adenine dinucleotide phosphate - reduced + Pyruvate  (cytosol)
   Genes: ECP03047778_RS12710

18. phosphoenolpyruvate carboxylase, reversible, EC 4.1.1.31
   proton + Oxaloacetate + hydrogenphosphate ⇌ Carbon dioxide + Water + Phosphoenolpyruvate  (cytosol)
   Genes: ECP03047778_RS20900

19. Dihydroxyacetone phosphotransferase, EC 2.7.1.121
   glycerone + Phosphoenolpyruvate → Dihydroxyacetone phosphate + Pyruvate  (cytosol)
   Genes: ECP03047778_RS06320 or ECP03047778_RS06320 or ECP03047778_RS06320 or ECP03047778_RS06325 or ECP03047778_RS06320 or ECP03047778_RS06330

20. Methylglyoxal Synthase, EC 4.2.3.3
   Dihydroxyacetone phosphate → methylglyoxal + hydrogenphosphate  (cytosol)
   Genes: ECP03047778_RS04980

21. Lactoylglutathione Lyase, EC 4.4.1.5
   Reduced glutathione + methylglyoxal → (R)-S-lactoylglutathionate(1-)  (cytosol)
   Genes: ECP03047778_RS08600

22. Hydroxyacylglutathione Hydrolase, EC 3.1.2.6
   Water + (R)-S-lactoylglutathionate(1-) → Reduced glutathione + proton + D-lactate  (cytosol)
   Genes: ECP03047778_RS01065

23. D-Lactate dehydrogenase irreversible, EC 1.1.2.4, 1.1.2.5
   2 Ferricytochrome c + D-lactate → 2 Ferrocytochrome C + 2 proton + Pyruvate  (cytosol)
   Genes: ECP03047778_RS07250 or ECP03047778_RS11145

24. D-lactate dehydrogenase, EC 1.1.2.4
   D-lactate + Ubiquinone-8 → Pyruvate + Ubiquinol-8  (cytosol)
   Genes: ECP03047778_RS11145 or ECP03047778_RS07250